A KEGG organism pathway
Organism: Bifidobacterium longum subsp. infantis 157F (Prokaryotes > Bacteria > Actinomycetota > Bifidobacterium)
Derived from the reference map by orthology, which does not show that the pathway is active here.

Genes:
  BLIF_0659: beta-galactosidase [K01190; EC 3.2.1.23]
  BLIF_1533: truncated beta-galactosidase [K01190; EC 3.2.1.23]
  BLIF_0281: putative beta-D-galactosidase alpha subunit [K12111; EC 3.2.1.23]
  BLIF_0282: putative beta-D-galactosidase beta subunit [K12112]
  BLIF_1316: alpha-mannosidase [K01191; EC 3.2.1.24]
  BLIF_1317: alpha-mannosidase [K01191; EC 3.2.1.24]

The pathway described above: Other glycan degradation - Bifidobacterium longum subsp. infantis 157F
KEGG pathway blf00511
Class: Metabolism > Glycan biosynthesis and metabolism
